universe_grampos (cdanielmachado/carveme): Terpenoid backbone biosynthesis
Organism: an organism or community that the file does not name
8 reactions.
The model file names no subsystems; reactions are grouped by the subsystem or pathway that their identifiers have in BiGG, VMH, KEGG or MetaCyc, so a group may be only a fragment of its pathway.

- 2-C-methyl-D-erythritol 2,4-cyclodiphosphate + Reduced ferredoxin + H+ <-> Oxidized ferredoxin + 1-hydroxy-2-methyl-2-(E)-butenyl 4-diphosphate + H2O in the cytosol. MECDPDH4E, no gene assigned.
- 1-hydroxy-2-methyl-2-(E)-butenyl 4-diphosphate + H+ + NADPH -> Dimethylallyl diphosphate + H2O + NADP+ in the cytosol. 1-hydroxy-2-methyl-2-(E)-butenyl 4-diphosphate reductase (dmpp) (EC 1.17.1.2), no gene assigned.
- 1-hydroxy-2-methyl-2-(E)-butenyl 4-diphosphate + H+ + NADPH -> H2O + Isopentenyl diphosphate + NADP+ in the cytosol. 1-hydroxy-2-methyl-2-(E)-butenyl 4-diphosphate reductase (ipdp) (EC 1.17.1.2), no gene assigned.
- Geranylgeranyl diphosphate + Isopentenyl diphosphate -> All trans Pentaprenyl diphosphate + Diphosphate in the cytosol. Geranylgeranyltranstransferase (EC 2.5.1.81), no gene assigned.
- Isopentenyl diphosphate + All trans Pentaprenyl diphosphate -> All trans Hexaprenyl diphosphate + Diphosphate in the cytosol. Trans pentaprenyltranstransferase (EC 2.5.1.-), no gene assigned.
- 2-C-methyl-D-erythritol 2,4-cyclodiphosphate + NADPH -> 1-hydroxy-2-methyl-2-(E)-butenyl 4-diphosphate + H2O + NADP+ in the cytosol. 2C-methyl-D-erythritol 2,4 cyclodiphosphate dehydratase, no gene assigned.
- CoA + (R)-mevalonate + NAD+ -> 3 H+ + Hydroxymethylglutaryl CoA + NADH in the cytosol. MVNOR, no gene assigned.
- Hydroxymethylglutaryl CoA -> Acetoacetate + Acetyl-CoA in the cytosol. Hydroxymethylglutaryl-CoA lyase (EC 4.1.3.4), no gene assigned.